One subsystem of AGORA2 Acinetobacter junii SH205, a genome-scale metabolic model of Acinetobacter junii SH205, version 2.01: 10 reactions and 17 genes.

1. Acetyl Coenzyme A C-Acetyltransferase, EC 2.3.1.9
   2 Acetyl-CoA <=> Acetoacetyl-CoA + CoA  (cytosol)
   Genes: 575587.3.peg.1177 or 575587.3.peg.1177 or 575587.3.peg.1188 or 575587.3.peg.2363 or 575587.3.peg.2363 or 575587.3.peg.525 or 575587.3.peg.525 or 575587.3.peg.835

2. anthranilate synthase, EC 4.1.3.27
   chorismate + L-glutamine => anthranilate + L-glutamate + H+ + Pyruvate  (cytosol)
   Genes: 575587.3.2338_1.peg or 575587.3.373_2.peg

3. anthranilate phosphoribosyltransferase, EC 2.4.2.18
   anthranilate + 5-Phospho-alpha-D-ribose 1-diphosphate => Diphosphate + N-(5-Phospho-D-ribosyl)anthranilate  (cytosol)
   Genes: 575587.3.370_5.peg

4. phosphoribosylanthranilate isomerase, EC 5.3.1.24
   N-(5-Phospho-D-ribosyl)anthranilate <=> 1-(2-Carboxyphenylamino)-1-deoxy-D-ribulose 5-phosphate  (cytosol)
   Genes: 575587.3.634_6.peg

5. indole-3-glycerol-phosphate synthase, EC 4.1.1.48
   1-(2-Carboxyphenylamino)-1-deoxy-D-ribulose 5-phosphate + H+ => C-(3-Indolyl)-glycerol 3-phosphate + CO2 + H2O  (cytosol)
   Genes: 575587.3.369_9.peg

6. tryptophan synthase (indoleglycerol phosphate), EC 4.2.1.20
   C-(3-Indolyl)-glycerol 3-phosphate + L-serine => Glyceraldehyde 3-phosphate + H2O + L-tryptophan  (cytosol)
   Genes: 575587.3.635_11.peg or 575587.3.903_10.peg

7. tryptophan transaminase, EC 2.6.1.27
   2-Oxoglutarate + L-tryptophan <=> L-glutamate + Indolepyruvate  (cytosol)
   Genes: 575587.3.peg.1768

8. tryptophan synthase (indoleglycerol phosphate), EC 4.1.2.8, 4.2.1.20
   C-(3-Indolyl)-glycerol 3-phosphate => Glyceraldehyde 3-phosphate + Indole  (cytosol)
   Genes: 575587.3.peg.635 and 575587.3.peg.903

9. tryptophan synthase (indole), EC 4.2.1.122, 4.2.1.20
   Indole + L-serine => H2O + L-tryptophan  (cytosol)
   Genes: 575587.3.peg.635 and 575587.3.peg.903

10. anthranilate synthase 2, EC 4.1.3.27
   chorismate + Ammonium => anthranilate + H2O + H+ + Pyruvate  (cytosol)
   Genes: 575587.3.peg.2338 and 575587.3.peg.373

Genes: 575587.3.peg.1177, 575587.3.peg.1188, 575587.3.peg.2363, 575587.3.peg.525, 575587.3.peg.835, 575587.3.370_5.peg, 575587.3.2338_1.peg, 575587.3.373_2.peg, 575587.3.peg.2338, 575587.3.peg.373, 575587.3.369_9.peg, 575587.3.634_6.peg, 575587.3.635_11.peg, 575587.3.903_10.peg, 575587.3.peg.635, 575587.3.peg.903, 575587.3.peg.1768

Subsystem: Tryptophan metabolism